AGORA2 Mycoplasma hyopneumoniae 232: genome-scale metabolic model of Mycoplasma hyopneumoniae 232 (version 2.01)
AGORA2 reconstructs the metabolism of human-associated microbes: drafts from KBase/ModelSEED refined with the DEMETER pipeline (Heinken et al. 2023, PMID 36658342).

The model has 731 reactions, 722 metabolites and 279 genes. Metabolites by compartment: cytoplasm 583, extracellular 139.
Reactions are grouped by the subsystem they have in other AGORA2 strains.

Subsystems (reactions, genes):
- Exchange/demand reaction: 143, 106
- Transport, extracellular: 137, 22
- Glycerophospholipid metabolism: 87, 17
- Fatty acid synthesis: 51, 0
- Nucleotide interconversion: 41, 23
- Cell wall biosynthesis: 35, 0
- Peptide metabolism: 18, 3
- Glycolysis/gluconeogenesis: 18, 20
- Ubiquinone and other terpenoid-quinone biosynthesis: 12, 0
- Purine catabolism: 11, 6
- Vitamin B12 metabolism: 10, 0
- Pyrimidine catabolism: 10, 5
- Aminosugar metabolism: 9, 7
- Pentose phosphate pathway: 9, 13
- Valine, leucine, and isoleucine metabolism: 8, 4
- NAD metabolism: 8, 9
- Pyruvate metabolism: 7, 13
- Inositol phosphate metabolism: 6, 6
- CoA synthesis: 6, 1
- Fructose and mannose metabolism: 6, 10
- Folate metabolism: 5, 0
- Methionine and cysteine metabolism: 5, 5
- Pentose and glucuronate interconversions: 5, 8
- Respiration: 5, 9
- Cholesterol metabolism: 5, 0
- Reactions with no subsystem: 5, 0
- Propanoate metabolism: 4, 7
- Nucleotide salvage pathway: 4, 5
- Heme synthesis: 4, 0
- Pyrimidine synthesis: 4, 7
- Vitamin B2 metabolism: 4, 2
- Arginine and proline metabolism: 3, 3
- Transport: 3, 0
- Starch and sucrose metabolism: 3, 3
- Glycine, serine, alanine, and threonine metabolism: 3, 3
- Vitamin A metabolism: 3, 3
- Others: 3, 3
- Thiamine metabolism: 3, 3
- Alanine and aspartate metabolism: 2, 0
- Glutathione metabolism: 2, 3
- Exchange and demand reactions: 2, 0
- Ascorbate and aldarate metabolism: 2, 1
- Lysine metabolism: 1, 0
- Drug metabolism: 1, 1
- Glutamate metabolism: 1, 2
- Urea cycle: 1, 0
- tRNA Charging: 1, 1
- Terpenoid backbone biosynthesis: 1, 0
- Miscellaneous: 1, 1
- Squalene and cholesterol synthesis: 1, 0
- Lipopolysaccharide biosynthesis: 1, 2
- Xenobiotics metabolism: 1, 1
- Primary amine metabolism: 1, 1
- Beta-alanine metabolism: 1, 2
- Fatty acid oxidation: 1, 2
- Histone phosphorylation: 1, 2
- Vitamin B6 metabolism: 1, 0
- Oxidative phosphorylation: 1, 2
- Nucleotide sugar metabolism: 1, 2
- Lipoate metabolism: 1, 2
- ROS detoxification: 1, 1
- Sulfur metabolism: 1, 2